GCA_002925905.1 (dienerlab/2026_strain_course): mycolate biosynthesis
Organism: an organism or community that the file does not name
88 reactions and 13 genes.

1. Trehalose-6-phosphate phosphohydrolase, EC 3.1.3.12
   H2O + Trehalose 6-phosphate => Phosphate + TRHL  (cytosol)
   Genes: PRDB01000002_1_438
   KEGG R02778, R06228; MetaNetX MNXR104926

2. Dodecanoyl-[acyl-carrier protein]:malonyl-CoA C-acyltransferase(decarboxylating, oxoacyl- and enoyl-reducing), EC 1.3.1.9
   H+ + NADH + (2E)-Dodecenoyl-[acp] => NAD + Dodecanoyl-ACP  (cytosol)
   Genes: PRDB01000002_1_336 or PRDB01000021_1_31
   KEGG R04724; MetaNetX MNXR109080

3. dodecanoyl-[acyl-carrier-protein]:malonyl-[acyl-carrier-protein] C-acyltransferase (decarboxylating), EC 2.3.1.179, 2.3.1.41
   H+ + Dodecanoyl-ACP + Malonyl-acyl-carrierprotein- => CO2 + 3-oxotetradecanoyl-acp + ACP  (cytosol)
   Genes: PRDB01000002_1_336 or PRDB01000009_1_46 or PRDB01000011_1_113 or PRDB01000011_1_117 or PRDB01000020_1_105
   KEGG R04726; MetaNetX MNXR109082

4. (3R)-3-Hydroxytetradecanoyl-[acyl-carrier-protein]:NADP+ oxidoreductase, EC 1.1.1.100
   NADP + HMA <=> H+ + NADPH + 3-oxotetradecanoyl-acp  (cytosol)
   Genes: PRDB01000002_1_336 or PRDB01000004_1_486 or PRDB01000011_1_115
   KEGG R04566; MetaNetX MNXR94944

5. acetyl-CoA:[acyl-carrier-protein] S-acetyltransferase, EC 2.3.1.180
   Acetyl-CoA + ACP <=> CoA + Acetyl-ACP  (cytosol)
   Genes: PRDB01000002_1_336 or PRDB01000011_1_117
   KEGG R01624; MetaNetX MNXR95376

6. Acyl-[acyl-carrier-protein]:malonyl-[acyl-carrier-protein] C-acyltransferase (decarboxylating), EC 2.3.1.179, 2.3.1.41
   H+ + Malonyl-acyl-carrierprotein- + Acetyl-ACP => CO2 + Acetoacetyl-ACP + ACP  (cytosol)
   Genes: PRDB01000002_1_336 or PRDB01000009_1_46 or PRDB01000011_1_113 or PRDB01000011_1_117 or PRDB01000020_1_105
   KEGG R04355; MetaNetX MNXR100912

7. (3R)-3-Hydroxybutanoyl-[acyl-carrier protein]:NADP+ oxidoreductase, EC 1.1.1.100
   NADP + (R)-3-Hydroxybutanoyl-[acyl-carrier protein] <=> H+ + NADPH + Acetoacetyl-ACP  (cytosol)
   Genes: PRDB01000002_1_336 or PRDB01000004_1_486 or PRDB01000011_1_115
   KEGG R04533; MetaNetX MNXR94951

8. Malonyl-CoA:[acyl-carrier-protein] S-malonyltransferase, EC 2.3.1.39
   Malonyl-CoA + ACP => CoA + Malonyl-acyl-carrierprotein-  (cytosol)
   Genes: PRDB01000002_1_336 or PRDB01000011_1_116
   KEGG R01626; MetaNetX MNXR101421

9. Octanoyl-[acyl-carrier protein]:malonyl-[acyl-carrier-protein] C-acyltransferase (decarboxylating), EC 2.3.1.179, 2.3.1.41
   H+ + Octanoyl-ACP + Malonyl-acyl-carrierprotein- => CO2 + 3-oxodecanoyl-acp + ACP  (cytosol)
   Genes: PRDB01000002_1_336 or PRDB01000009_1_46 or PRDB01000011_1_113 or PRDB01000011_1_117 or PRDB01000020_1_105
   KEGG R04960; MetaNetX MNXR109251

10. (3R)-3-Hydroxydecanoyl-[acyl-carrier-protein]:NADP+ oxidoreductase, EC 1.1.1.100
   H+ + NADPH + 3-oxodecanoyl-acp => NADP + (R)-3-Hydroxydecanoyl-[acyl-carrier protein]  (cytosol)
   Genes: PRDB01000002_1_336 or PRDB01000004_1_486 or PRDB01000011_1_115
   KEGG R04534; MetaNetX MNXR94941

11. (3R)-3-Hydroxybutanoyl-[acyl-carrier-protein] hydro-lyase, EC 4.2.1.59
   (R)-3-Hydroxydecanoyl-[acyl-carrier protein] <=> H2O + (2E)-Decenoyl-[acp]  (cytosol)
   Genes: PRDB01000001_1_1161 or PRDB01000002_1_336 or PRDB01000017_1_95
   KEGG R04535; MetaNetX MNXR94876

12. Decanoyl-[acyl-carrier protein]:malonyl-CoA C-acyltransferase(decarboxylating, oxoacyl- and enoyl-reducing), EC 1.3.1.9
   H+ + NADH + (2E)-Decenoyl-[acp] => NAD + Decanoyl-ACP  (cytosol)
   Genes: PRDB01000002_1_336 or PRDB01000021_1_31
   KEGG R04961; MetaNetX MNXR109252

13. Decanoyl-[acyl-carrier protein]:malonyl-[acyl-carrier-protein] C-acyltransferase (decarboxylating), EC 2.3.1.179, 2.3.1.41
   H+ + Decanoyl-ACP + Malonyl-acyl-carrierprotein- => CO2 + 3-oxododecanoyl-acp + ACP  (cytosol)
   Genes: PRDB01000002_1_336 or PRDB01000009_1_46 or PRDB01000011_1_113 or PRDB01000011_1_117 or PRDB01000020_1_105
   KEGG R04963; MetaNetX MNXR109254

14. (3R)-3-Hydroxydodecanoyl-[acyl-carrier-protein]:NADP+ oxidoreductase, EC 1.1.1.100
   NADP + D-3-Hydroxydodecanoyl-[acp] <=> H+ + NADPH + 3-oxododecanoyl-acp  (cytosol)
   Genes: PRDB01000002_1_336 or PRDB01000004_1_486 or PRDB01000011_1_115
   KEGG R04964; MetaNetX MNXR94942

15. Tetradecanoyl-[acyl-carrier protein]:malonyl-[acyl-carrier-protein] C-acyltransferase (decarboxylating), EC 2.3.1.179, 2.3.1.41
   H+ + Myristoyl-ACP + Malonyl-acyl-carrierprotein- => CO2 + 3-oxohexadecanoyl-acp + ACP  (cytosol)
   Genes: PRDB01000002_1_336 or PRDB01000009_1_46 or PRDB01000011_1_113 or PRDB01000011_1_117 or PRDB01000020_1_105
   KEGG R04968; MetaNetX MNXR109257

16. (3R)-3-Hydroxypalmitoyl-[acyl-carrier-protein]:NADP+ oxidoreductase, EC 1.1.1.100
   NADP + R-3-hydroxypalmitoyl-acyl-carrierprotein- <=> H+ + NADPH + 3-oxohexadecanoyl-acp  (cytosol)
   Genes: PRDB01000002_1_336 or PRDB01000004_1_486 or PRDB01000011_1_115
   KEGG R04543; MetaNetX MNXR94946

17. butyryl-[acyl-carrier protein]:malonyl-[acyl-carrier-protein] C-acyltransferase (decarboxylating), EC 2.3.1.179, 2.3.1.41
   H+ + Butyryl-ACP + Malonyl-acyl-carrierprotein- => CO2 + 3-Oxohexanoyl-[acp] + ACP  (cytosol)
   Genes: PRDB01000002_1_336 or PRDB01000009_1_46 or PRDB01000011_1_113 or PRDB01000011_1_117 or PRDB01000020_1_105
   KEGG R04952; MetaNetX MNXR109245

18. (3R)-3-Hydroxyhexanoyl-[acyl-carrier-protein]:NADP+ oxidoreductase, EC 1.1.1.100
   NADP + D-3-Hydroxyhexanoyl-[acp] <=> H+ + NADPH + 3-Oxohexanoyl-[acp]  (cytosol)
   Genes: PRDB01000002_1_336 or PRDB01000004_1_486 or PRDB01000011_1_115
   KEGG R04953; MetaNetX MNXR94952

19. hexanoyl-[acyl-carrier protein]:malonyl-[acyl-carrier-protein] C-acyltransferase (decarboxylating), EC 2.3.1.179, 2.3.1.41
   H+ + Hexanoyl-ACP + Malonyl-acyl-carrierprotein- => CO2 + 3-oxooctanoyl-acp + ACP  (cytosol)
   Genes: PRDB01000002_1_336 or PRDB01000009_1_46 or PRDB01000011_1_113 or PRDB01000011_1_117 or PRDB01000020_1_105
   KEGG R04957; MetaNetX MNXR109248

20. (3R)-3-Hydroxyoctanoyl-[acyl-carrier-protein]:NADP+ oxidoreductase, EC 1.1.1.100
   NADP + (R)-3-Hydroxyoctanoyl-[acyl-carrier protein] <=> H+ + NADPH + 3-oxooctanoyl-acp  (cytosol)
   Genes: PRDB01000002_1_336 or PRDB01000004_1_486 or PRDB01000011_1_115
   KEGG R04536; MetaNetX MNXR94953

21. 3-oxoacyl-[acyl-carrier-protein] synthase (n-C12:1), EC 2.3.1.179, 2.3.1.41
   H+ + Malonyl-acyl-carrierprotein- + cis-dec-3-enoyl-[acyl-carrier protein] => CO2 + ACP + 3-oxo-cis-dodec-5-enoyl-[acyl-carrier protein]  (cytosol)
   Genes: PRDB01000009_1_46 or PRDB01000011_1_113 or PRDB01000020_1_105

22. 3-oxoacyl-[acyl-carrier-protein] reductase (n-C12:1), EC 1.1.1.100
   H+ + NADPH + 3-oxo-cis-dodec-5-enoyl-[acyl-carrier protein] <=> NADP + (R)-3-hydroxy-cis-dodec-5-enoyl-[acyl-carrier protein]  (cytosol)
   Genes: PRDB01000004_1_486 or PRDB01000011_1_115

23. 3-hydroxyacyl-[acyl-carrier-protein] dehydratase (n-C12:1), EC 4.2.1.59
   (R)-3-hydroxy-cis-dodec-5-enoyl-[acyl-carrier protein] => H2O + trans-3-cis-5-dodecenoyl-[acyl-carrier protein]  (cytosol)
   Genes: PRDB01000001_1_1161 or PRDB01000017_1_95

24. enoyl-[acyl-carrier-protein] reductase (NADH) (n-C12:1), EC 1.3.1.9
   H+ + NADH + trans-3-cis-5-dodecenoyl-[acyl-carrier protein] <=> NAD + cis-dodec-5-enoyl-[acyl-carrier protein]  (cytosol)
   Genes: PRDB01000021_1_31

25. 3-oxoacyl-[acyl-carrier-protein] synthase (n-C14:1), EC 2.3.1.179, 2.3.1.41
   H+ + Malonyl-acyl-carrierprotein- + cis-dodec-5-enoyl-[acyl-carrier protein] => CO2 + ACP + 3-oxo-cis-myristol-7-eoyl-[acyl-carrier protein]  (cytosol)
   Genes: PRDB01000009_1_46 or PRDB01000011_1_113 or PRDB01000020_1_105

26. 3-oxoacyl-[acyl-carrier-protein] reductase (n-C14:1), EC 1.1.1.100
   H+ + NADPH + 3-oxo-cis-myristol-7-eoyl-[acyl-carrier protein] <=> NADP + (R)-3-hydroxy-cis-myristol-7-eoyl-[acyl-carrier protein]  (cytosol)
   Genes: PRDB01000004_1_486 or PRDB01000011_1_115

27. 3-hydroxyacyl-[acyl-carrier-protein] dehydratase (n-C14:1), EC 4.2.1.59
   (R)-3-hydroxy-cis-myristol-7-eoyl-[acyl-carrier protein] => H2O + trans-3-cis-7-myristoleoyl-[acyl-carrier protein]  (cytosol)
   Genes: PRDB01000001_1_1161 or PRDB01000017_1_95

28. enoyl-[acyl-carrier-protein] reductase (NADH) (n-C14:1), EC 1.3.1.9
   H+ + NADH + trans-3-cis-7-myristoleoyl-[acyl-carrier protein] <=> NAD + Tetradecenoyl-ACP  (cytosol)
   Genes: PRDB01000021_1_31

29. 3-oxoacyl-[acyl-carrier-protein] synthase (n-C16:1), EC 2.3.1.179, 2.3.1.41
   H+ + Malonyl-acyl-carrierprotein- + Tetradecenoyl-ACP => CO2 + ACP + 3-oxo-cis-palm-9-eoyl-[acyl-carrier protein]  (cytosol)
   Genes: PRDB01000009_1_46 or PRDB01000011_1_113 or PRDB01000020_1_105

30. 3-oxoacyl-[acyl-carrier-protein] reductase (n-C16:1), EC 1.1.1.100
   H+ + NADPH + 3-oxo-cis-palm-9-eoyl-[acyl-carrier protein] <=> NADP + (R)-3-hydroxy-cis-palm-9-eoyl-[acyl-carrier protein]  (cytosol)
   Genes: PRDB01000004_1_486 or PRDB01000011_1_115

31. 3-hydroxyacyl-[acyl-carrier-protein] dehydratase (n-C16:1), EC 4.2.1.59
   (R)-3-hydroxy-cis-palm-9-eoyl-[acyl-carrier protein] => H2O + trans-3-cis-9-palmitoleoyl-[acyl-carrier protein]  (cytosol)
   Genes: PRDB01000001_1_1161 or PRDB01000017_1_95

32. enoyl-[acyl-carrier-protein] reductase (NADH) (n-C16:1), EC 1.3.1.9
   H+ + NADH + trans-3-cis-9-palmitoleoyl-[acyl-carrier protein] <=> NAD + Hexadecenoyl-ACP  (cytosol)
   Genes: PRDB01000021_1_31

33. 3-oxoacyl-[acyl-carrier-protein] synthase (n-C18:1), EC 2.3.1.179, 2.3.1.41
   H+ + Malonyl-acyl-carrierprotein- + Hexadecenoyl-ACP => CO2 + ACP + 3-oxo-cis-vacc-11-enoyl-[acyl-carrier protein]  (cytosol)
   Genes: PRDB01000009_1_46 or PRDB01000011_1_113 or PRDB01000020_1_105

34. 3-oxoacyl-[acyl-carrier-protein] reductase (n-C18:1), EC 1.1.1.100
   H+ + NADPH + 3-oxo-cis-vacc-11-enoyl-[acyl-carrier protein] <=> NADP + (R)-3-hydroxy-cis-vacc-11-enoyl-[acyl-carrier protein]  (cytosol)
   Genes: PRDB01000004_1_486 or PRDB01000011_1_115

35. 3-hydroxyacyl-[acyl-carrier-protein] dehydratase (n-C18:1), EC 4.2.1.59
   (R)-3-hydroxy-cis-vacc-11-enoyl-[acyl-carrier protein] => H2O + trans-3-cis-11-vacceoyl-[acyl-carrier protein]  (cytosol)
   Genes: PRDB01000001_1_1161 or PRDB01000017_1_95

36. enoyl-[acyl-carrier-protein] reductase (NADH) (n-C18:1), EC 1.3.1.9
   H+ + NADH + trans-3-cis-11-vacceoyl-[acyl-carrier protein] <=> NAD + Octadecenoyl-ACP  (cytosol)
   Genes: PRDB01000021_1_31

37. 3-oxoacyl-[acyl-carrier-protein] synthase (n-C18:0), EC 2.3.1.179, 2.3.1.41
   H+ + Malonyl-acyl-carrierprotein- + Palmitoyl-ACP => CO2 + ACP + 3-Oxooctadecanoyl-[acyl-carrier protein]  (cytosol)
   Genes: PRDB01000009_1_46 or PRDB01000011_1_113 or PRDB01000020_1_105

38. 3-oxoacyl-[acyl-carrier-protein] reductase (n-C18:0), EC 1.1.1.100
   H+ + NADPH + 3-Oxooctadecanoyl-[acyl-carrier protein] <=> NADP + R-3-Hydroxyoctadecanoyl-acyl-carrierprotein-  (cytosol)
   Genes: PRDB01000004_1_486 or PRDB01000011_1_115

39. 3-hydroxyacyl-[acyl-carrier-protein] dehydratase (n-C18:0), EC 4.2.1.59
   R-3-Hydroxyoctadecanoyl-acyl-carrierprotein- => H2O + trans-octadec-2-enoyl-[acyl-carrier protein]  (cytosol)
   Genes: PRDB01000001_1_1161 or PRDB01000017_1_95
   KEGG R07764; MetaNetX MNXR94883

40. b-ketoacyl synthetase (Iso-C14:0), EC 2.3.1.179, 2.3.1.41
   12 H+ + 8 NADPH + 4 Malonyl-acyl-carrierprotein- + Iso-C6:0 ACP => 4 H2O + 4 CO2 + 8 NADP + 4 ACP + Iso-C14:0 ACP  (cytosol)
   Genes: PRDB01000009_1_46 or PRDB01000011_1_113 or PRDB01000020_1_105

41. b-ketoacyl synthetase (Iso-C15:0), EC 2.3.1.179, 2.3.1.41
   12 H+ + 8 NADPH + 4 Malonyl-acyl-carrierprotein- + Iso-C7:0 ACP => 4 H2O + 4 CO2 + 8 NADP + 4 ACP + iso-C15:0 ACP  (cytosol)
   Genes: PRDB01000009_1_46 or PRDB01000011_1_113 or PRDB01000020_1_105

42. b-ketoacyl synthetase (C15:0), EC 2.3.1.179, 2.3.1.41
   15 H+ + 10 NADPH + 5 Malonyl-acyl-carrierprotein- + Fatty Acid (n-C5:0 ACP) => 5 H2O + 5 CO2 + 10 NADP + 5 ACP + pentadecanoyl-ACP (n-C15:0ACP)  (cytosol)
   Genes: PRDB01000009_1_46 or PRDB01000011_1_113 or PRDB01000020_1_105

43. b-ketoacyl synthetase (Iso-C16:0), EC 2.3.1.179, 2.3.1.41
   15 H+ + 10 NADPH + 5 Malonyl-acyl-carrierprotein- + Iso-C6:0 ACP => 5 H2O + 5 CO2 + 10 NADP + 5 ACP + Iso-C16:0 ACP  (cytosol)
   Genes: PRDB01000009_1_46 or PRDB01000011_1_113 or PRDB01000020_1_105

44. b-ketoacyl synthetase (C17:0), EC 2.3.1.179, 2.3.1.41
   18 H+ + 12 NADPH + 6 Malonyl-acyl-carrierprotein- + Fatty Acid (n-C5:0 ACP) => 6 H2O + 6 CO2 + 12 NADP + 6 ACP + heptadecanoyl-ACP (n-C17:0ACP)  (cytosol)
   Genes: PRDB01000009_1_46 or PRDB01000011_1_113 or PRDB01000020_1_105

45. (3R)-3-Hydroxybutanoyl-[acyl-carrier-protein] hydro-lyase, EC 4.2.1.59
   (R)-3-Hydroxybutanoyl-[acyl-carrier protein] => H2O + But-2-enoyl-[acyl-carrier protein]  (cytosol)
   Genes: PRDB01000001_1_1161 or PRDB01000017_1_95
   KEGG R04428; MetaNetX MNXR94886

46. Butyryl-[acyl-carrier protein]:malonyl-CoA C-acyltransferase(decarboxylating, oxoacyl- and enoyl-reducing), EC 1.3.1.9
   H+ + NADH + But-2-enoyl-[acyl-carrier protein] => NAD + Butyryl-ACP  (cytosol)
   Genes: PRDB01000002_1_336 or PRDB01000021_1_31
   KEGG R04429; MetaNetX MNXR108883

47. 3-hydroxyacyl-[acyl-carrier-protein] dehydratase (n-C4:0), EC 4.2.1.59
   (R)-3-Hydroxyacyl-[acyl-carrier protein] <=> H2O + But-2-enoyl-[acyl-carrier protein]  (cytosol)
   Genes: PRDB01000001_1_1161 or PRDB01000017_1_95

48. (3R)-3-Hydroxybutanoyl-[acyl-carrier-protein] hydro-lyase, EC 4.2.1.59
   D-3-Hydroxyhexanoyl-[acp] <=> H2O + (2E)-Hexenoyl-[acp]  (cytosol)
   Genes: PRDB01000001_1_1161 or PRDB01000002_1_336 or PRDB01000017_1_95
   KEGG R04954; MetaNetX MNXR94887

49. Hexanoyl-[acyl-carrier protein]:malonyl-CoA C-acyltransferase(decarboxylating, oxoacyl- and enoyl-reducing), EC 1.3.1.9
   H+ + NADH + (2E)-Hexenoyl-[acp] => NAD + Hexanoyl-ACP  (cytosol)
   Genes: PRDB01000002_1_336 or PRDB01000021_1_31
   KEGG R04955; MetaNetX MNXR109246

50. (3R)-3-Hydroxypalmitoyl-[acyl-carrier-protein] hydro-lyase, EC 4.2.1.59
   R-3-hydroxypalmitoyl-acyl-carrierprotein- <=> H2O + (2E)-Hexadecenoyl-[acp]  (cytosol)
   Genes: PRDB01000001_1_1161 or PRDB01000002_1_336 or PRDB01000017_1_95
   KEGG R04544; MetaNetX MNXR94881

51. Hexadecanoyl-[acyl-carrier protein]:malonyl-CoA C-acyltransferase(decarboxylating, oxoacyl- and enoyl-reducing), EC 1.3.1.9
   H+ + NADH + (2E)-Hexadecenoyl-[acp] => NAD + hexadecanoyl-acp  (cytosol)
   Genes: PRDB01000002_1_336 or PRDB01000021_1_31
   KEGG R04969; MetaNetX MNXR109258

52. trans hexadecenoyl-[acp] reductase, EC 1.3.1.9
   H+ + NADH + (2E)-Hexadecenoyl-[acp] => NAD + Palmitoyl-ACP  (cytosol)
   Genes: PRDB01000021_1_31

53. (3R)-3-Hydroxybutanoyl-[acyl-carrier-protein] hydro-lyase, EC 4.2.1.59
   (R)-3-Hydroxyoctanoyl-[acyl-carrier protein] => H2O + (2E)-Octenoyl-[acp]  (cytosol)
   Genes: PRDB01000001_1_1161 or PRDB01000002_1_336 or PRDB01000017_1_95
   KEGG R04537; MetaNetX MNXR94888

54. Octanoyl-[acyl-carrier protein]:malonyl-CoA C-acyltransferase(decarboxylating, oxoacyl- and enoyl-reducing), EC 1.3.1.9
   H+ + NADH + (2E)-Octenoyl-[acp] => NAD + Octanoyl-ACP  (cytosol)
   Genes: PRDB01000002_1_336 or PRDB01000021_1_31
   KEGG R04958; MetaNetX MNXR109249

55. (3R)-3-Hydroxypalmitoyl-[acyl-carrier-protein] hydro-lyase, EC 4.2.1.59
   HMA <=> H2O + (2E)-Tetradecenoyl-[acp]  (cytosol)
   Genes: PRDB01000001_1_1161 or PRDB01000002_1_336 or PRDB01000017_1_95
   KEGG R04568; MetaNetX MNXR94879

56. Tetradecanoyl-[acyl-carrier protein]:malonyl-CoA C-acyltransferase(decarboxylating, oxoacyl- and enoyl-reducing), EC 1.3.1.9
   H+ + NADH + (2E)-Tetradecenoyl-[acp] => NAD + Myristoyl-ACP  (cytosol)
   Genes: PRDB01000002_1_336 or PRDB01000021_1_31
   KEGG R04966; MetaNetX MNXR109255

57. 4-methyl-3-oxo-hexanoyl-ACP:NADP+ oxidoreductase, EC 1.1.1.100
   H+ + NADPH + 4-methyl-3-oxo-hexanoyl-ACP <=> NADP + 4-methyl-3-hydroxy-hexanoyl-ACP  (cytosol)
   Genes: PRDB01000004_1_486 or PRDB01000011_1_115

58. 6-methyl-3-oxo-octanoyl-ACP:NADP+ oxidoreductase, EC 1.1.1.100
   H+ + NADPH + 6-methyl-3-oxo-octanoyl-ACP <=> NADP + 6-methyl-3-hydroxy-octanoyl-ACP  (cytosol)
   Genes: PRDB01000004_1_486 or PRDB01000011_1_115

59. 8-methyl-3-oxo-decanoyl-ACP:NADP+ oxidoreductase, EC 1.1.1.100
   H+ + NADPH + 8-methyl-3-oxo-decanoyl-ACP <=> NADP + 8-methyl-3-hydroxy-decanoyl-ACP  (cytosol)
   Genes: PRDB01000004_1_486 or PRDB01000011_1_115

60. 10-methyl-3-oxo-dodecanoyl-ACP:NADP+ oxidoreductase, EC 1.1.1.100
   H+ + NADPH + 10-methyl-3-oxo-dodecanoyl-ACP <=> NADP + 10-methyl-3-hydroxy-dodecanoyl-ACP  (cytosol)
   Genes: PRDB01000004_1_486 or PRDB01000011_1_115

61. 12-methyl-3-oxo-tetra-decanoyl-ACP:NADP+ oxidoreductase, EC 1.1.1.100
   H+ + NADPH + 12-methyl-3-oxo-tetra-decanoyl-ACP <=> NADP + 12-methyl-3-hydroxy-tetra-decanoyl-ACP  (cytosol)
   Genes: PRDB01000004_1_486 or PRDB01000011_1_115

62. 14-methyl-3-oxo-hexa-decanoyl-ACP:NADP+ oxidoreductase, EC 1.1.1.100
   H+ + NADPH + 14-methyl-3-oxo-hexa-decanoyl-ACP <=> NADP + 14-methyl-3-hydroxy-hexa-decanoyl-ACP  (cytosol)
   Genes: PRDB01000004_1_486 or PRDB01000011_1_115

63. 5-methyl-3-oxo-hexanoyl-ACP:NADP+ oxidoreductase, EC 1.1.1.100
   H+ + NADPH + 5-methyl-3-oxo-hexanoyl-ACP <=> NADP + 5-methyl-3-hydroxy-hexanoyl-ACP  (cytosol)
   Genes: PRDB01000004_1_486 or PRDB01000011_1_115

64. 7-methyl-3-oxo-octanoyl-ACP:NADP+ oxidoreductase, EC 1.1.1.100
   H+ + NADPH + 7-methyl-3-oxo-octanoyl-ACP <=> NADP + 7-methyl-3-hydroxy-octanoyl-ACP  (cytosol)
   Genes: PRDB01000004_1_486 or PRDB01000011_1_115

65. 9-methyl-3-oxo-decanoyl-ACP:NADP+ oxidoreductase, EC 1.1.1.100
   H+ + NADPH + 9-methyl-3-oxo-decanoyl-ACP <=> NADP + 9-methyl-3-hydroxy-decanoyl-ACP  (cytosol)
   Genes: PRDB01000004_1_486 or PRDB01000011_1_115

66. 11-methyl-3-oxo-dodecanoyl-ACP:NADP+ oxidoreductase, EC 1.1.1.100
   H+ + NADPH + 11-methyl-3-oxo-dodecanoyl-ACP <=> NADP + 11-methyl-3-hydroxy-dodecanoyl-ACP  (cytosol)
   Genes: PRDB01000004_1_486 or PRDB01000011_1_115

67. 13-methyl-3-oxo-tetra-decanoyl-ACP:NADP+ oxidoreductase, EC 1.1.1.100
   H+ + NADPH + 13-methyl-3-oxo-tetra-decanoyl-ACP <=> NADP + 13-methyl-3-hydroxy-tetra-decanoyl-ACP  (cytosol)
   Genes: PRDB01000004_1_486 or PRDB01000011_1_115

68. 15-methyl-3-oxo-hexa-decanoyl-ACP:NADP+ oxidoreductase, EC 1.1.1.100
   H+ + NADPH + 15-methyl-3-oxo-hexa-decanoyl-ACP <=> NADP + 15-methyl-3-hydroxy-hexa-decanoyl-ACP  (cytosol)
   Genes: PRDB01000004_1_486 or PRDB01000011_1_115

69. 4-methyl-3-oxo-pentanoyl-ACP:NADP+ oxidoreductase, EC 1.1.1.100
   H+ + NADPH + 4-methyl-3-oxo-pentanoyl-ACP <=> NADP + 4-methyl-3-hydroxy-pentanoyl-ACP  (cytosol)
   Genes: PRDB01000004_1_486 or PRDB01000011_1_115

70. 6-methyl-3-oxo-heptanoyl-ACP:NADP+ oxidoreductase, EC 1.1.1.100
   H+ + NADPH + 6-methyl-3-oxo-heptanoyl-ACP <=> NADP + 6-methyl-3-hydroxy-heptanoyl-ACP  (cytosol)
   Genes: PRDB01000004_1_486 or PRDB01000011_1_115

71. 8-methyl-3-oxo-nonanoyl-ACP:NADP+ oxidoreductase, EC 1.1.1.100
   H+ + NADPH + 8-methyl-3-oxo-nonanoyl-ACP <=> NADP + 8-methyl-3-hydroxy-nonanoyl-ACP  (cytosol)
   Genes: PRDB01000004_1_486 or PRDB01000011_1_115

72. 10-methyl-3-oxo-undecanoyl-ACP:NADP+ oxidoreductase, EC 1.1.1.100
   H+ + NADPH + 10-methyl-3-oxo-undecanoyl-ACP <=> NADP + 10-methyl-3-hydroxy-undecanoyl-ACP  (cytosol)
   Genes: PRDB01000004_1_486 or PRDB01000011_1_115

73. 12-methyl-3-oxo-tridecanoyl-ACP:NADP+ oxidoreductase, EC 1.1.1.100
   H+ + NADPH + 12-methyl-3-oxo-tridecanoyl-ACP <=> NADP + 12-methyl-3-hydroxy-tridecanoyl-ACP  (cytosol)
   Genes: PRDB01000004_1_486 or PRDB01000011_1_115

74. 14-methyl-3-oxo-pentadecanoyl-ACP:NADP+ oxidoreductase, EC 1.1.1.100
   H+ + NADPH + 14-methyl-3-oxo-pentadecanoyl-ACP <=> NADP + 14-methyl-3-hydroxy-pentadecanoyl-ACP  (cytosol)
   Genes: PRDB01000004_1_486 or PRDB01000011_1_115

75. 3-Hydroxyoctodecanoyl-ACP:NADP+ oxidoreductase, EC 1.1.1.100
   H+ + NADPH + 3-Oxooctodecanoyl-ACP <=> NADP + 3-Hydroxyoctodecanoyl-ACP  (cytosol)
   Genes: PRDB01000004_1_486 or PRDB01000011_1_115

76. acyl-[acyl-carrier-protein]:NAD+ oxidoreductase, EC 1.3.1.9
   H+ + NADH + trans-2,3-Dehydroacyl-[acyl-carrier protein] => NAD + Acyl-[acyl-carrier protein]  (cytosol)
   Genes: PRDB01000021_1_31
   KEGG R01403; MetaNetX MNXR106970

77. S-Adenosyl-L-methionine:unsaturated-phospholipid methyltransferase (cyclizing), EC 2.1.1.79
   S-Adenosyl-L-methionine + Phospholipid olefinic fatty acid => H+ + S-Adenosyl-homocysteine + Phospholipid cyclopropane fatty acid  (cytosol)
   Genes: PRDB01000006_1_43
   KEGG R03411; MetaNetX MNXR108154

78. (3R)-3-Hydroxypalmitoyl-[acyl-carrier protein] hydro-lyase, EC 4.2.1.59
   R-3-hydroxypalmitoyl-acyl-carrierprotein- <=> H2O + 2-Hexadecenoyl-[acyl-carrier protein]  (cytosol)
   Genes: PRDB01000001_1_1161 or PRDB01000017_1_95

79. rxn07579, EC 1.3.1.9
   H+ + NADH + (2E)-Octadecenoyl-[acp] => NAD + Stearoyl-[acyl-carrier protein]  (cytosol)
   Genes: PRDB01000021_1_31
   KEGG R07765; MetaNetX MNXR111353

80. cyclopropane fatty acid synthase (Phosphatidylethanolamine, n-C16:0), EC 2.1.1.79
   2 S-Adenosyl-L-methionine + phosphatidylethanolamine dihexadec-9enoyl => 3 H+ + 2 S-Adenosyl-homocysteine + cyclopropane phosphatidylethanolamine dihexadec-9,10-cyclo-anoyl  (cytosol)
   Genes: PRDB01000006_1_43

81. cyclopropane fatty acid synthase (Phosphatidylglycerol, n-C16:0), EC 2.1.1.79
   2 S-Adenosyl-L-methionine + Phosphatidylglycerol dihexadec-9-enoyl => 2 H+ + 2 S-Adenosyl-homocysteine + cyclopropane phosphatidylglycerol dihexadec-9,10-cyclo-anoyl  (cytosol)
   Genes: PRDB01000006_1_43

82. cyclopropane fatty acid synthase (Phosphatidylethanolamine, n-C18:0), EC 2.1.1.79
   2 S-Adenosyl-L-methionine + phosphatidylethanolamine dioctadec-11-enoyl => 3 H+ + 2 S-Adenosyl-homocysteine + cyclopropane phosphatidylethanolamine dioctadec-11,12-cyclo-anoyl  (cytosol)
   Genes: PRDB01000006_1_43

83. cyclopropane fatty acid synthase (Phosphatidylglycerol, n-C18:0), EC 2.1.1.79
   2 S-Adenosyl-L-methionine + Phosphatidylglycerol dioctadec-11-enoyl => 2 H+ + 2 S-Adenosyl-homocysteine + cyclopropane phosphatidylglycerol dioctadec-11,12-cyclo-anoyl  (cytosol)
   Genes: PRDB01000006_1_43

84. 6-O-mycolyl-trehalose-6-phosphatase, EC 3.1.3.12
   H2O + 6-O-mycolyl-trehalose-6-phosphate-c0 => Phosphate + alpha,alpha'-Trehalose 6-mycolate  (cytosol)
   Genes: PRDB01000002_1_438

85. 6-O-cis-methoxy-mycolyl-trehalose-6-phosphatase, EC 3.1.3.12
   H2O + 6-O-cis-methoxy-mycolyl-trehalose 6-phosphate => Phosphate + trehalose-cis-methoxy-mono-mycolate  (cytosol)
   Genes: PRDB01000002_1_438

86. 6-O-trans-methoxy-mycolyl-trehalose-6-phosphatase, EC 3.1.3.12
   H2O + 6-O-trans-methoxy-mycolyl-trehalose 6-phosphate => Phosphate + trehalose-trans-methoxy-mono-mycolate  (cytosol)
   Genes: PRDB01000002_1_438

87. 6-O-cis-keto-mycolyl-trehalose-6-phosphatase, EC 3.1.3.12
   H2O + 6-O-cis-keto-mycolyl-trehalose 6-phosphate => Phosphate + trehalose-cis-keto-mono-mycolate  (cytosol)
   Genes: PRDB01000002_1_438

88. 6-O-trans-keto-mycolyl-trehalose-6-phosphatase, EC 3.1.3.12
   H2O + 6-O-trans-keto-mycolyl-trehalose 6-phosphate => Phosphate + trehalose-trans-keto-mono-mycolate  (cytosol)
   Genes: PRDB01000002_1_438

Genes: PRDB01000002_1_438, PRDB01000002_1_336, PRDB01000021_1_31, PRDB01000001_1_1161, PRDB01000017_1_95, PRDB01000004_1_486, PRDB01000011_1_115, PRDB01000009_1_46, PRDB01000011_1_113, PRDB01000011_1_117, PRDB01000020_1_105, PRDB01000011_1_116, PRDB01000006_1_43